One subsystem of 1174_or_mb1_mdr_rdr_dp_mb2_lib_bz_fix (JorgeAEP/JorgeEspejel_MasterThesis), a genome-scale metabolic model of an organism or community that the file does not name: 5 reactions and 6 genes.
The model file names no subsystems; reactions are grouped by the subsystem or pathway that their identifiers have in BiGG, VMH, KEGG or MetaCyc, so a group may be only a fragment of its pathway.

reaction | equation | compartment | EC | gene rule | PMID
Adenosine 5'-phosphosulfate reductase; | Adenosine 5'-phosphosulfate + Reduced thioredoxin => AMP + 2 H+ + Sulfite + Oxidized thioredoxin | cytosol | 1.8.4.10 | CMLODL_02480 or CMLODL_04594 or CMLODL_04791 | -
Adenosine 5  phosphosulfate reductase | Adenosine 5'-phosphosulfate + Glutaredoxin (reduced) => AMP + Glutaredoxin (oxidized) + 2 H+ + Sulfite | cytosol | - | CMLODL_00757 | -
FMNH2 dependent monooxygenase  pentanesulfonate | Reduced FMN + O2 + Pentanesulfonate => FMN + H+ + H2O + Sulfite + Pentanal | cytosol | - | CMLODL_02065 | -
FMNH2 dependent monooxygenase | Reduced FMN + O2 + Taurine => Aminoacetaldehyde + FMN + H+ + H2O + Sulfite | cytosol | - | CMLODL_02065 | -
Aminoacetaldehyde oxidation | Aminoacetaldehyde + H2O + NAD+ <=> Glycine + 2 H+ + NADH | cytosol | - | CMLODL_03476 | -

Genes: CMLODL_03476, CMLODL_02480, CMLODL_04594, CMLODL_04791, CMLODL_00757, CMLODL_02065

Subsystem: Sulfur metabolism